iLB1025 (pwendering/respiration_modelling): Nucleotide sugar metabolism
Organism: an organism or community that the file does not name
5 reactions and 6 genes.
The model file names no subsystems; reactions are grouped by the subsystem or pathway that their identifiers have in BiGG, VMH, KEGG or MetaCyc, so a group may be only a fragment of its pathway.

reaction | equation | compartment | EC | gene rule | PMID
G1PUT_h: UTP:alpha-D-glucose-1-phosphate uridylyltransferase | D-Glucose 1-phosphate + H+ + UTP → Diphosphate + UDP-glucose | chloroplast | - | 303142 | -
GALE_h: UDP-galactose 4-epimerase | UDP-glucose ⇌ UDP-alpha-D-galactose | chloroplast | - | 308368 | -
UDPGLDC_c: UDP-D-glucuronate decarboxylase | H+ + UDP-glucuronate → CO2 + UDP-D-xylose | cytoplasm | 4.1.1.35 | 311488 | -
UDPRHMS_c: UDP-beta-L-rhamnose synthase | H+ + NADPH + UDP-glucose → H2O + NADP+ + UDP-beta-L-rhamnose | cytoplasm | - | 304393 or 311174 | -
GDPMANST_c: GDP-mannose-3-sulftransferase | GDP-mannose + 3-Phosphoadenylyl sulfate → GDP-mannose-2-sulfate + H+ + Adenosine 3,5-bisphosphate | cytoplasm | - | 307977 | -